Biosynthesis of nucleotide sugars - Nocardia farcinica IFM 10152
KEGG pathway nfa01250
Organism: Nocardia farcinica IFM 10152 (Prokaryotes > Bacteria > Actinomycetota > Nocardia)
Genes are placed on KEGG's reference pathway by orthology. The organism may not use every step.
Class: Pathway map

UDP-MurNAc biosynthesis, Fru-6P => UDP-MurNAc (module M00995, complete in this genome):
1) D-Fructose 6-phosphate => D-Glucosamine 6-phosphate. L-Glutamine + D-Fructose 6-phosphate <=> L-Glutamate + D-Glucosamine 6-phosphate (R00768, EC 2.6.1.16). Catalysed by glutamine---fructose-6-phosphate transaminase (isomerizing): glmS (NFA_8760).
2) D-Glucosamine 6-phosphate => alpha-D-Glucosamine 1-phosphate. alpha-D-Glucosamine 1-phosphate <=> D-Glucosamine 6-phosphate (R02060, EC 5.4.2.10). Catalysed by phosphoglucosamine mutase: glmM (NFA_8680).
3) alpha-D-Glucosamine 1-phosphate => N-Acetyl-alpha-D-glucosamine 1-phosphate. Acetyl-CoA + alpha-D-Glucosamine 1-phosphate <=> CoA + N-Acetyl-alpha-D-glucosamine 1-phosphate (R05332, EC 2.3.1.157). Catalysed by bifunctional UDP-N-acetylglucosamine pyrophosphorylase / glucosamine-1-phosphate N-acetyltransferase: glmU (NFA_48780).
4) N-Acetyl-alpha-D-glucosamine 1-phosphate => UDP-N-acetyl-alpha-D-glucosamine. UTP + N-Acetyl-alpha-D-glucosamine 1-phosphate <=> Diphosphate + UDP-N-acetyl-alpha-D-glucosamine (R00416, EC 2.7.7.23). Catalysed by bifunctional UDP-N-acetylglucosamine pyrophosphorylase / glucosamine-1-phosphate N-acetyltransferase: glmU.
5) UDP-N-acetyl-alpha-D-glucosamine => UDP-N-acetyl-3-(1-carboxyvinyl)-D-glucosamine. Phosphoenolpyruvate + UDP-N-acetyl-alpha-D-glucosamine <=> UDP-N-acetyl-3-(1-carboxyvinyl)-D-glucosamine + Orthophosphate (R00660, EC 2.5.1.7). Catalysed by UDP-N-acetylglucosamine 1-carboxyvinyltransferase: murA (NFA_10690).
6) UDP-N-acetyl-3-(1-carboxyvinyl)-D-glucosamine => UDP-N-acetylmuramate. UDP-N-acetylmuramate + NAD+ <=> UDP-N-acetyl-3-(1-carboxyvinyl)-D-glucosamine + NADH + H+ (R03191, EC 1.3.1.98). Catalysed by UDP-N-acetylmuramate dehydrogenase: murB (NFA_51970). Alternatively: UDP-N-acetylmuramate + NADP+ <=> UDP-N-acetyl-3-(1-carboxyvinyl)-D-glucosamine + NADPH + H+ (R03192, EC 1.3.1.98). Catalysed by UDP-N-acetylmuramate dehydrogenase: murB.

UDP-Glc biosynthesis, Glc => UDP-Glc (module M00549, complete in this genome):
1) alpha-D-Glucose => alpha-D-Glucose 6-phosphate. ATP + alpha-D-Glucose <=> ADP + alpha-D-Glucose 6-phosphate (R01786, EC 2.7.1.2). Catalysed by glucokinase: NFA_17130, NFA_51900. Alternatively: Polyphosphate + alpha-D-Glucose <=> Polyphosphate + alpha-D-Glucose 6-phosphate (R02189, EC 2.7.1.63). Catalysed by polyphosphate glucokinase: NFA_37580.
2) alpha-D-Glucose 6-phosphate => D-Glucose 1-phosphate. D-Glucose 1-phosphate <=> alpha-D-Glucose 6-phosphate (R00959, EC 5.4.2.2). Catalysed by phosphoglucomutase: NFA_44530.
3) D-Glucose 1-phosphate => UDP-glucose. UTP + D-Glucose 1-phosphate <=> Diphosphate + UDP-glucose (R00289, EC 2.7.7.9). Catalysed by UTP--glucose-1-phosphate uridylyltransferase: NFA_17780, galU (NFA_49530).

dTDP-L-Rha biosynthesis, Glc-1P => dTDP-L-Rha (module M00793, complete in this genome):
1) D-Glucose 1-phosphate => dTDP-glucose. dTTP + D-Glucose 1-phosphate <=> Diphosphate + dTDP-glucose (R02328, EC 2.7.7.24). Catalysed by glucose-1-phosphate thymidylyltransferase: rfbA (NFA_2070).
2) dTDP-glucose => dTDP-4-oxo-6-deoxy-D-glucose. dTDP-glucose <=> dTDP-4-oxo-6-deoxy-D-glucose + H2O (R06513, EC 4.2.1.46). Catalysed by dTDP-glucose 4,6-dehydratase: rfbB (NFA_2100).
3) dTDP-4-oxo-6-deoxy-D-glucose <=> dTDP-4-dehydro-beta-L-rhamnose (R06514, EC 5.1.3.13). Catalysed by dTDP-4-dehydrorhamnose 3,5-epimerase: rfbC (NFA_2060).
4) dTDP-4-dehydro-beta-L-rhamnose => dTDP-L-rhamnose. dTDP-L-rhamnose + NADP+ <=> dTDP-4-dehydro-beta-L-rhamnose + NADPH + H+ (R02777, EC 1.1.1.133). Catalysed by dTDP-4-dehydrorhamnose reductase: rfbD (NFA_46380).

GDP-Man biosynthesis, Fru-6P => GDP-Man (module M01000, complete in this genome):
1) D-Fructose 6-phosphate <=> D-Mannose 6-phosphate. D-Mannose 6-phosphate <=> D-Fructose 6-phosphate (R00772, EC 5.3.1.8). Catalysed by mannose-6-phosphate isomerase: manA (NFA_46270).
2) D-Mannose 6-phosphate <=> D-Mannose 1-phosphate (R01818, EC 5.4.2.8). Catalysed by phosphomannomutase: cpsG (NFA_46250), NFA_9600.
3) D-Mannose 1-phosphate => GDP-mannose. GTP + D-Mannose 1-phosphate <=> Diphosphate + GDP-mannose (R00885, EC 2.7.7.13). Catalysed by mannose-1-phosphate guanylyltransferase: NFA_46360.

UDP-Gal biosynthesis, Gal => UDP-Gal (module M00554, complete in this genome):
1) alpha-D-Galactose => alpha-D-Galactose 1-phosphate. ATP + alpha-D-Galactose <=> ADP + alpha-D-Galactose 1-phosphate (R01092, EC 2.7.1.6). Catalysed by galactokinase: galK (NFA_45050).
2) alpha-D-Galactose 1-phosphate => UDP-alpha-D-galactose. UDP-glucose + alpha-D-Galactose 1-phosphate <=> D-Glucose 1-phosphate + UDP-alpha-D-galactose (R00955, EC 2.7.7.12). Catalysed by UDPglucose--hexose-1-phosphate uridylyltransferase: galT (NFA_11640).

UDP-Galf biosynthesis, UDP-Glc => UDP-Galf (module M01004, complete in this genome):
1) UDP-glucose <=> UDP-alpha-D-galactose (R00291, EC 5.1.3.2). Catalysed by UDP-glucose 4-epimerase: NFA_24130, galE (NFA_37800), NFA_51750.
2) UDP-alpha-D-galactose <=> UDP-alpha-D-galactofuranose (R00505, EC 5.4.99.9). Catalysed by UDP-galactopyranose mutase: glf (NFA_1760).

ADP-LDmanHep biosynthesis, sedoheptulose-7P => ADP-LDmanHep (module M00064, partly present):
1) Sedoheptulose 7-phosphate <=> D-glycero-beta-D-manno-Heptose 7-phosphate (R05645, EC 5.3.1.28). Catalysed by D-sedoheptulose 7-phosphate isomerase: NFA_23930.
2) D-glycero-beta-D-manno-Heptose 7-phosphate => D-glycero-beta-D-manno-Heptose 1,7-bisphosphate. ATP + D-glycero-beta-D-manno-Heptose 7-phosphate <=> ADP + D-glycero-beta-D-manno-Heptose 1,7-bisphosphate (R05646, EC 2.7.1.167). Catalysed by D-beta-D-heptose 7-phosphate kinase / D-beta-D-heptose 1-phosphate adenosyltransferase: NFA_24110; D-glycero-beta-D-manno-heptose-7-phosphate kinase: NFA_23920.
3) D-glycero-beta-D-manno-Heptose 1,7-bisphosphate => D-glycero-beta-D-manno-Heptose 1-phosphate. D-glycero-beta-D-manno-Heptose 1,7-bisphosphate + H2O <=> D-glycero-beta-D-manno-Heptose 1-phosphate + Orthophosphate (R05647, EC 3.1.3.82). Catalysed by D-glycero-D-manno-heptose 1,7-bisphosphate phosphatase: NFA_23940.
4) D-glycero-beta-D-manno-Heptose 1-phosphate => ADP-D-glycero-beta-D-manno-heptose. ATP + D-glycero-beta-D-manno-Heptose 1-phosphate <=> Diphosphate + ADP-D-glycero-beta-D-manno-heptose (R05644, EC 2.7.7.70). Catalysed by D-beta-D-heptose 7-phosphate kinase / D-beta-D-heptose 1-phosphate adenosyltransferase: NFA_24110.
5) ADP-D-glycero-beta-D-manno-heptose => ADP-L-glycero-beta-D-manno-heptose. Reaction R05176. No gene is listed for this step.

GDP-DDmanHep biosynthesis, sedoheptulose-7P => GDP-DDmanHep (module M01028, partly present):
1) Sedoheptulose 7-phosphate <=> D-glycero-alpha-D-manno-Heptose 7-phosphate (R09769, EC 5.3.1.28). Catalysed by D-sedoheptulose 7-phosphate isomerase: NFA_23930.
2) D-glycero-alpha-D-manno-Heptose 7-phosphate => D-glycero-alpha-D-manno-Heptose 1,7-bisphosphate. Reaction R09770. No gene is listed for this step.
3) D-glycero-alpha-D-manno-Heptose 1,7-bisphosphate => D-glycero-alpha-D-manno-Heptose 1-phosphate. D-glycero-alpha-D-manno-Heptose 1,7-bisphosphate + H2O <=> D-glycero-alpha-D-manno-Heptose 1-phosphate + Orthophosphate (R09771, EC 3.1.3.83). Catalysed by D-glycero-D-manno-heptose 1,7-bisphosphate phosphatase: NFA_23940.
4) D-glycero-alpha-D-manno-Heptose 1-phosphate => GDP-D-glycero-alpha-D-manno-heptose. Reaction R09772. No gene is listed for this step.

Further reactions:
CDP-4-dehydro-6-deoxy-D-glucose => CDP-4-dehydro-3,6-dideoxy-D-glucose. CDP-4-dehydro-3,6-dideoxy-D-glucose + NAD+ + H2O <=> CDP-4-dehydro-6-deoxy-D-glucose + NADH + H+ (R03391, EC 1.17.1.1). Catalysed by CDP-4-dehydro-6-deoxyglucose reductase, E1: NFA_33500.
CDP-4-dehydro-6-deoxy-D-glucose => CDP-4-dehydro-3,6-dideoxy-D-glucose. CDP-4-dehydro-3,6-dideoxy-D-glucose + NADP+ + H2O <=> CDP-4-dehydro-6-deoxy-D-glucose + NADPH + H+ (R03392, EC 1.17.1.1). Catalysed by CDP-4-dehydro-6-deoxyglucose reductase, E1: NFA_33500.
dTDP-4-oxo-6-deoxy-D-glucose => dTDP-4-amino-4,6-dideoxy-D-galactose. dTDP-4-amino-4,6-dideoxy-D-galactose + 2-Oxoglutarate <=> dTDP-4-oxo-6-deoxy-D-glucose + L-Glutamate (R04438, EC 2.6.1.59). Catalysed by dTDP-4-amino-4,6-dideoxygalactose transaminase: NFA_19820.
UDP-glucose => UDP-glucuronate. UDP-glucose + H2O + 2 NAD+ <=> UDP-glucuronate + 2 NADH + 2 H+ (R00286, EC 1.1.1.22). Catalysed by UDPglucose 6-dehydrogenase: ugd (NFA_54240).
D-Glucose 1-phosphate => ADP-glucose. ATP + D-Glucose 1-phosphate <=> Diphosphate + ADP-glucose (R00948, EC 2.7.7.27). Catalysed by glucose-1-phosphate adenylyltransferase: glgC (NFA_47260).
alpha-D-Glucose 6-phosphate <=> D-Fructose 6-phosphate (R13199, EC 5.3.1.9). Catalysed by glucose-6-phosphate isomerase: pgi (NFA_49980).
UDP-L-arabinose <=> UDP-L-arabinofuranose (R09009, EC 5.4.99.9). Catalysed by UDP-galactopyranose mutase: glf.

Modules complete in this genome:
UDP-Glc biosynthesis, Glc => UDP-Glc (M00549)
UDP-Gal biosynthesis, Gal => UDP-Gal (M00554)
dTDP-L-Rha biosynthesis, Glc-1P => dTDP-L-Rha (M00793)
UDP-GlcNAc biosynthesis, prokaryotes, Fru-6P => UDP-GlcNAc (M00909)
UDP-MurNAc biosynthesis, Fru-6P => UDP-MurNAc (M00995)
UDP-Galf biosynthesis, UDP-Glc => UDP-Galf (M01004)
GDP-Man biosynthesis, Fru-6P => GDP-Man (M01000)
